AGORA2 Bacillus cereus G9241: Cholesterol metabolism
Organism: Bacillus cereus G9241
5 reactions and 7 genes.

reaction | equation | compartment | EC | gene rule | PMID
DMATT: Dimethylallyltranstransferase | Dimethylallyl diphosphate + Isopentenyl diphosphate -> Geranyl diphosphate + Diphosphate | cytosol | 2.5.1.1 | unknown gene and AQ16_RS19780 and unknown genes | -
GRTT: Geranyltranstransferase | Geranyl diphosphate + Isopentenyl diphosphate -> Farnesyl diphosphate + Diphosphate | cytosol | 2.5.1.10 | (AQ16_RS19780 and unknown genes or AQ16_RS19780 | -
FRTT: Farnesyltranstransferase | Farnesyl diphosphate + Isopentenyl diphosphate -> 2-trans,6-trans,10-trans-geranylgeranyl diphosphate(3-) + Diphosphate | cytosol | 2.5.1.29 | (WP_000776081.1 or AQ16_RS05260) or AQ16_RS05270 | -
FT: Farnesyltranstransferase (Trans, Trans, Cis-Geranylgeranyl Diphosphate-Generating) | Farnesyl diphosphate + Isopentenyl diphosphate -> Diphosphate + trans,trans,cis-Geranylgeranyl diphosphate | cytosol | 2.5.1.- | AQ16_RS21685 | -
SQLE: Squalene epoxidase (nad[c]) | H+ + NADH + O2 + squalene -> (S)-2,3-epoxysqualene + H2O + NAD+ | cytosol | - | WP_000746504.1 or WP_000082664.1 | -